One subsystem of Path2Models BMID000000140636, a genome-scale metabolic model of Bacteroides vulgatus (strain ATCC 8482 / DSM 1447 / NCTC 11154): 6 reactions.
The model assigns no subsystems; reactions are grouped by the KEGG pathway of their KEGG reaction, so a group may be only a fragment of its pathway. Arrows are two-way because the pipeline did not curate directions.

1. 4,5:9,10-diseco-3-hydroxy-5,9,17-trioxoandrosta-1(10),2-diene-4-oate hydrolase ( (2Z,4Z)-2-hydroxyhexa-2,4-dienoate-forming), EC 3.7.1.17
   H2O + 3-Hydroxy-5,9,17-trioxo-4,5:9,10-disecoandrosta-1(10),2-dien-4-oate <-> H(+) + 2-Hydroxy-cis-hex-2,4-dienoate + 9,17-dioxo-1,2,3,4,10,19-hexanorandrostan-5-oate  (intracellular)

2. 3,4-Dihydroxy-9,10-secoandrosta-1,3,5(10)-triene-9,17-dione:oxygen 4,5-oxidoreductase (decyclizing), EC 1.13.11.25
   H(+) + 3-Hydroxy-5,9,17-trioxo-4,5:9,10-disecoandrosta-1(10),2-dien-4-oate <-> 3,4-dihydroxy-9,10-secoandrosta-1,3,5(10)-triene-9,17-dione + dioxygen  (intracellular)

3. 3-hydroxy-9,10-secoandrosta-1,3,5(10)-triene-9,17-dione,FMNH2:oxygen oxidoreductase, EC 1.14.14.12
   H(+) + H2O + 3,4-dihydroxy-9,10-secoandrosta-1,3,5(10)-triene-9,17-dione + flavin mononucleotide <-> FMNH2 + dioxygen + 3-hydroxy-9,10-secoandrosta-1,3,5(10)-triene-9,17-dione  (intracellular)

4. R09885
   3-hydroxy-9,10-secoandrosta-1,3,5(10)-triene-9,17-dione <-> 9alpha-hydroxyandrosta-1,4-diene-3,17-dione  (intracellular)

5. androsta-1,4-diene-3,17-dione,NADH:oxygen oxidoreductase (9alpha-hydroxylating), EC 1.14.13.142
   H2O + 9alpha-hydroxyandrosta-1,4-diene-3,17-dione + NAD(+) <-> H(+) + NADH(2-) + androsta-1,4-diene-3,17-dione + dioxygen  (intracellular)

6. androstenedione:acceptor Delta1-oxidoreductase, EC 1.3.99.4
   androstenedione + an oxidized electron acceptor <-> AH2 + androsta-1,4-diene-3,17-dione  (intracellular)

Subsystem: Steroid degradation